Metabolic pathways - Mycobacterium lentiflavum (part 5 of 8)
KEGG pathway mlw01100
Organism: Mycobacterium lentiflavum (Prokaryotes > Bacteria > Actinomycetota > Mycobacterium)
Derived from the reference map by orthology, which does not show that the pathway is active here.

## Thiamine biosynthesis, prokaryotes, AIR (+ DXP/glycine) => TMP/TPP (module M00895, partly present)
9. Thiamin monophosphate <=> Thiamin diphosphate. ATP + Thiamin monophosphate <=> ADP + Thiamin diphosphate (R00617, EC 2.7.4.16). Catalysed by thiamine-monophosphate kinase: MJO58_08635.

## Leucine degradation, leucine => acetoacetate + acetyl-CoA (module M00036, partly present)
1. L-Leucine <=> 4-Methyl-2-oxopentanoate. L-Leucine + 2-Oxoglutarate <=> 4-Methyl-2-oxopentanoate + L-Glutamate (R01090, EC 2.6.1.42). Catalysed by branched-chain amino acid aminotransferase: MJO58_16520.
2. 4-Methyl-2-oxopentanoate + Enzyme N6-(lipoyl)lysine => [Dihydrolipoyllysine-residue (2-methylpropanoyl)transferase] S-(3-methylbutanoyl)dihydrolipoyllysine. Reaction R07601 then R07602. No gene is listed for this step.
3. [Dihydrolipoyllysine-residue (2-methylpropanoyl)transferase] S-(3-methylbutanoyl)dihydrolipoyllysine <=> 3-Methylbutanoyl-CoA + Enzyme N6-(dihydrolipoyl)lysine. Reaction R04097. No gene is listed for this step.
4. Enzyme N6-(dihydrolipoyl)lysine <=> Enzyme N6-(lipoyl)lysine. Reaction R07618 (lpdA), as in step 6 of module M00009.
5. From the product of step 3: 3-Methylbutanoyl-CoA <=> 3-Methylcrotonyl-CoA. 3-Methylbutanoyl-CoA + FAD <=> 3-Methylcrotonyl-CoA + FADH2 (R04095, EC 1.3.8.7). Catalysed by acyl-CoA dehydrogenase: MJO58_00220, MJO58_00795, MJO58_01515, MJO58_01685, MJO58_02280, MJO58_07140, MJO58_07200, MJO58_07840, MJO58_12960, MJO58_15385, MJO58_22725, MJO58_23690, MJO58_26530.
6. 3-Methylcrotonyl-CoA <=> 3-Methylglutaconyl-CoA. ATP + 3-Methylcrotonyl-CoA + HCO3- <=> ADP + Orthophosphate + 3-Methylglutaconyl-CoA (R04138, EC 6.4.1.4). Catalysed by 3-methylcrotonyl-CoA carboxylase alpha subunit: MJO58_19285; 3-methylcrotonyl-CoA carboxylase beta subunit: MJO58_19290.
7. 3-Methylglutaconyl-CoA <=> (S)-3-Hydroxy-3-methylglutaryl-CoA. Reaction R02085. No gene is listed for this step.
8. (S)-3-Hydroxy-3-methylglutaryl-CoA <=> Acetoacetate. (S)-3-Hydroxy-3-methylglutaryl-CoA <=> Acetyl-CoA + Acetoacetate (R01360, EC 4.1.3.4). Catalysed by hydroxymethylglutaryl-CoA lyase: MJO58_07150.

## Trehalose biosynthesis, D-glucose-1P => trehalose (module M00565, partly present)
1. D-Glucose 1-phosphate <=> ADP-glucose. Reaction R00948 (glgC), as in step 3 of module M00854.
2. ADP-glucose <=> Amylose. Reaction R02421. No gene is listed for this step.
3. Amylose <=> Starch. Reaction R02110 (glgB, MJO58_08385), as in step 5 of module M00854.
4. Starch <=> Maltodextrin. Starch + n H2O <=> (n+1) Maltodextrin (R11261, EC 3.2.1.68). Catalysed by isoamylase: glgX (MJO58_06865), glgX (MJO58_11865).
5. Maltodextrin <=> 1-alpha-D-[(1->4)-alpha-D-Glucosyl](n-1)-alpha-D-glucopyranoside (R01824, EC 5.4.99.15). Catalysed by (1->4)-alpha-D-glucan 1-alpha-D-glucosylmutase: treY (MJO58_11860).
6. 1-alpha-D-[(1->4)-alpha-D-Glucosyl](n-1)-alpha-D-glucopyranoside <=> alpha,alpha-Trehalose. 1-alpha-D-[(1->4)-alpha-D-Glucosyl](n-1)-alpha-D-glucopyranoside + H2O <=> alpha,alpha-Trehalose + Maltodextrin (R11256, EC 3.2.1.141). Catalysed by maltooligosyltrehalose trehalohydrolase: treZ (MJO58_11855).

## Molybdenum cofactor biosynthesis, GTP => molybdenum cofactor (module M00880, partly present)
1. GTP <=> (8S)-3',8-Cyclo-7,8-dihydroguanosine 5'-triphosphate. GTP + S-Adenosyl-L-methionine + Reduced acceptor <=> (8S)-3',8-Cyclo-7,8-dihydroguanosine 5'-triphosphate + 5'-Deoxyadenosine + L-Methionine + Acceptor (R09394, EC 4.1.99.22). Catalysed by GTP 3',8-cyclase: moaA (MJO58_23250).
2. (8S)-3',8-Cyclo-7,8-dihydroguanosine 5'-triphosphate <=> Precursor Z. (8S)-3',8-Cyclo-7,8-dihydroguanosine 5'-triphosphate + H2O <=> Precursor Z + Diphosphate (R11372, EC 4.6.1.17). Catalysed by cyclic pyranopterin monophosphate synthase: moaC (MJO58_23275).
3. Precursor Z <=> Molybdopterin. Precursor Z + 2 Thiocarboxy-[sulfur-carrier protein] <=> Molybdopterin + 2 Sulfur-carrier protein (R09395, EC 2.8.1.12). Catalysed by molybdopterin synthase catalytic subunit: MJO58_23265.
4. Molybdopterin <=> Adenylated molybdopterin. Reaction R09726. No gene is listed for this step.
5. Adenylated molybdopterin <=> Molybdoenzyme molybdenum cofactor. Adenylated molybdopterin + Molybdate <=> Molybdoenzyme molybdenum cofactor + AMP + H2O (R09735, EC 2.10.1.1). Catalysed by molybdopterin molybdotransferase: MJO58_03510, MJO58_22665.

## Adenine ribonucleotide degradation, AMP => Urate (module M00958, partly present)
1. AMP <=> IMP. Reaction R00181. No gene is listed for this step.
2. IMP <=> Inosine. Reaction R01126. No gene is listed for this step.
3. From the substrate of step 1: AMP <=> Adenosine. Reaction R00183. No gene is listed for this step.
4. Adenosine <=> Inosine. Adenosine + H2O <=> Inosine + Ammonia (R01560, EC 3.5.4.4). Catalysed by adenosine deaminase: MJO58_05855; purine-nucleoside/S-methyl-5'-thioadenosine phosphorylase / adenosine deaminase: pgeF (MJO58_16200).
5. Inosine <=> Hypoxanthine. Inosine + Orthophosphate <=> Hypoxanthine + alpha-D-Ribose 1-phosphate (R01863, EC 2.4.2.1). Catalysed by purine-nucleoside phosphorylase: MJO58_05915; purine-nucleoside/S-methyl-5'-thioadenosine phosphorylase / adenosine deaminase: pgeF.
6. Hypoxanthine <=> Xanthine. Hypoxanthine + NAD+ + H2O <=> Xanthine + NADH + H+ (R01768, EC 1.17.1.4). Catalysed by xanthine dehydrogenase YagR molybdenum-binding subunit: MJO58_14865; xanthine dehydrogenase YagS FAD-binding subunit: MJO58_14870; xanthine dehydrogenase YagT iron-sulfur-binding subunit: MJO58_14875.
7. Xanthine <=> Urate. Xanthine + NAD+ + H2O <=> Urate + NADH + H+ (R02103, EC 1.17.1.4). Catalysed by xanthine dehydrogenase YagR molybdenum-binding subunit: MJO58_14865; xanthine dehydrogenase YagS FAD-binding subunit: MJO58_14870; xanthine dehydrogenase YagT iron-sulfur-binding subunit: MJO58_14875.

## Phenylalanine biosynthesis, chorismate => phenylpyruvate => phenylalanine (module M00024, partly present)
1. Chorismate <=> Prephenate (R01715, EC 5.4.99.5). Catalysed by chorismate mutase: MJO58_14060, MJO58_22830.
2. Prephenate <=> Phenylpyruvate. Prephenate <=> Phenylpyruvate + H2O + CO2 (R01373, EC 4.2.1.51). Catalysed by prephenate dehydratase: pheA (MJO58_27000).
3. Phenylpyruvate <=> L-Phenylalanine. L-Phenylalanine + 2-Oxoglutarate <=> Phenylpyruvate + L-Glutamate (R00694, EC 2.6.1.9). Catalysed by histidinol-phosphate aminotransferase: MJO58_05060, MJO58_11980, cobC, MJO58_26625.

## Tyrosine biosynthesis, chorismate => HPP => tyrosine (module M00025, partly present)
1. Chorismate <=> Prephenate. Reaction R01715 (MJO58_14060, MJO58_22830), as in step 1 of module M00024.
2. Prephenate <=> 3-(4-Hydroxyphenyl)pyruvate. Prephenate + NAD+ <=> 3-(4-Hydroxyphenyl)pyruvate + CO2 + NADH + H+ (R01728, EC 1.3.1.12). Catalysed by prephenate dehydrogenase: MJO58_26470.
3. 3-(4-Hydroxyphenyl)pyruvate <=> L-Tyrosine. L-Tyrosine + 2-Oxoglutarate <=> 3-(4-Hydroxyphenyl)pyruvate + L-Glutamate (R00734, EC 2.6.1.9). Catalysed by histidinol-phosphate aminotransferase: MJO58_05060, MJO58_11980, cobC, MJO58_26625.

## C1-unit interconversion, prokaryotes (module M00140, partly present)
1. Tetrahydrofolate <=> 5,10-Methylenetetrahydrofolate. 5,10-Methylenetetrahydrofolate + Glycine + H2O <=> Tetrahydrofolate + L-Serine (R00945, EC 2.1.2.1). Catalysed by glycine hydroxymethyltransferase: MJO58_21495.
2. 5,10-Methylenetetrahydrofolate <=> 5,10-Methenyltetrahydrofolate. 5,10-Methylenetetrahydrofolate + NADP+ <=> 5,10-Methenyltetrahydrofolate + NADPH (R01220, EC 1.5.1.5). Catalysed by methylenetetrahydrofolate dehydrogenase (NADP+) / methenyltetrahydrofolate cyclohydrolase: MJO58_05685.
3. 5,10-Methenyltetrahydrofolate <=> 10-Formyltetrahydrofolate. 5,10-Methenyltetrahydrofolate + H2O <=> 10-Formyltetrahydrofolate + H+ (R01655, EC 3.5.4.9). Catalysed by methylenetetrahydrofolate dehydrogenase (NADP+) / methenyltetrahydrofolate cyclohydrolase: MJO58_05685.
4. 10-Formyltetrahydrofolate <=> Tetrahydrofolate. Reaction R00943. No gene is listed for this step.

## Isoleucine biosynthesis, pyruvate => 2-oxobutanoate (module M00535, partly present)
1. Pyruvate <=> (R)-2-Methylmalate. Reaction R07399. No gene is listed for this step.
2. (R)-2-Methylmalate <=> 2-Methylmaleate. (R)-2-Methylmalate <=> 2-Methylmaleate + H2O (R03896, EC 4.2.1.35). Catalysed by 3-isopropylmalate/(R)-2-methylmalate dehydratase large subunit: leuC; 3-isopropylmalate/(R)-2-methylmalate dehydratase small subunit: leuD.
3. 2-Methylmaleate <=> D-erythro-3-Methylmalate. 2-Methylmaleate + H2O <=> D-erythro-3-Methylmalate (R03898, EC 4.2.1.35). Catalysed by 3-isopropylmalate/(R)-2-methylmalate dehydratase large subunit: leuC; 3-isopropylmalate/(R)-2-methylmalate dehydratase small subunit: leuD.
4. D-erythro-3-Methylmalate <=> 2-Oxobutanoate. 2-Oxobutanoate + CO2 + NADH + H+ <=> D-erythro-3-Methylmalate + NAD+ (R00994, EC 1.1.1.85). Catalysed by 3-isopropylmalate dehydrogenase: MJO58_08550.

## Thiamine salvage pathway, HMP/HET => TMP (module M00899, partly present)
1. 5-(2-Hydroxyethyl)-4-methylthiazole <=> 4-Methyl-5-(2-phosphooxyethyl)thiazole. Reaction R04448. No gene is listed for this step.
2. New starting compound: 4-Amino-5-hydroxymethyl-2-methylpyrimidine <=> 4-Amino-2-methyl-5-(phosphooxymethyl)pyrimidine. ATP + 4-Amino-5-hydroxymethyl-2-methylpyrimidine <=> ADP + 4-Amino-2-methyl-5-(phosphooxymethyl)pyrimidine (R03471, EC 2.7.1.49). Catalysed by hydroxymethylpyrimidine/phosphomethylpyrimidine kinase: thiD.
3. 4-Amino-2-methyl-5-(phosphooxymethyl)pyrimidine <=> 4-Amino-5-hydroxymethyl-2-methylpyrimidine diphosphate. Reaction R04509 (thiD), as in step 7 of module M00895.
4. 4-Amino-5-hydroxymethyl-2-methylpyrimidine diphosphate + 4-Methyl-5-(2-phosphooxyethyl)thiazole <=> Thiamin monophosphate. 4-Amino-5-hydroxymethyl-2-methylpyrimidine diphosphate + 4-Methyl-5-(2-phosphooxyethyl)thiazole <=> Diphosphate + Thiamin monophosphate (R03223, EC 2.5.1.3). Catalysed by thiamine-phosphate pyrophosphorylase: thiE.

## GABA biosynthesis, eukaryotes, putrescine => GABA (module M00135, partly present)
1. Putrescine <=> N-Acetylputrescine. Reaction R01156. No gene is listed for this step.
2. N-Acetylputrescine <=> N4-Acetylaminobutanal. N-Acetylputrescine + H2O + Oxygen <=> N4-Acetylaminobutanal + Ammonia + Hydrogen peroxide (R04025, EC 1.4.3.4). Catalysed by monoamine oxidase: MJO58_06995, MJO58_21290.
3. N4-Acetylaminobutanal <=> 4-Acetamidobutanoate. N4-Acetylaminobutanal + NAD+ + H2O <=> 4-Acetamidobutanoate + NADH + H+ (R05050, EC 1.2.1.3). Catalysed by aldehyde dehydrogenase (NAD+): MJO58_00520, MJO58_01385, MJO58_01665, MJO58_02235, MJO58_19480, MJO58_20870, MJO58_21190, MJO58_24470.
4. 4-Acetamidobutanoate <=> 4-Aminobutanoate. Reaction R01987. No gene is listed for this step.

## Glycogen degradation, glycogen => glucose-6P (module M00855, partly present)
1. Starch <=> D-Glucose 1-phosphate. Starch + Orthophosphate <=> Amylose + D-Glucose 1-phosphate (R02111, EC 2.4.1.1). Catalysed by glycogen phosphorylase: MJO58_07655, glgP (MJO58_20030); 4-alpha-glucanotransferase: malQ (MJO58_13530), malQ (MJO58_16065).
2. D-Glucose 1-phosphate <=> D-Glucose 6-phosphate (R08639, EC 5.4.2.2). Catalysed by phosphoglucomutase: pgm.

## CDP-Abe biosynthesis, Glc-1P => CDP-Abe (module M01030, partly present)
1. D-Glucose 1-phosphate <=> CDP-glucose. CTP + D-Glucose 1-phosphate <=> Diphosphate + CDP-glucose (R00956, EC 2.7.7.33). Catalysed by glucose-1-phosphate cytidylyltransferase: rfbF (MJO58_11595).
2. CDP-glucose <=> CDP-4-dehydro-6-deoxy-D-glucose. CDP-glucose <=> CDP-4-dehydro-6-deoxy-D-glucose + H2O (R02426, EC 4.2.1.45). Catalysed by CDP-glucose 4,6-dehydratase: rfbG (MJO58_11600).
3. CDP-4-dehydro-6-deoxy-D-glucose <=> CDP-4-dehydro-3,6-dideoxy-D-glucose. Reaction R03391 or R03392. No gene is listed for this step.
4. CDP-4-dehydro-3,6-dideoxy-D-glucose <=> CDP-abequose. Reaction R08711. No gene is listed for this step.

## Further reactions
(25R)-3alpha,7alpha,12alpha-Trihydroxy-5beta-cholestan-26-oyl-CoA <=> (25S)-3alpha,7alpha,12alpha-Trihydroxy-5beta-cholestan-26-oyl-CoA (R08734, EC 5.1.99.4). Catalysed by alpha-methylacyl-CoA racemase: MJO58_07845, MJO58_21140, MJO58_23365.
(25R)-3alpha,7alpha-Dihydroxy-5beta-cholestanoyl-CoA <=> (25S)-3alpha,7alpha-Dihydroxy-5beta-cholestanoyl-CoA (R08739, EC 5.1.99.4). Catalysed by alpha-methylacyl-CoA racemase: MJO58_07845, MJO58_21140, MJO58_23365.
Obtusifoliol <=> 4alpha-Methyl-5alpha-ergosta-8,14,24(28)-trien-3beta-ol. Obtusifoliol + 3 [Reduced NADPH---hemoprotein reductase] + 3 Oxygen <=> 4alpha-Methyl-5alpha-ergosta-8,14,24(28)-trien-3beta-ol + Formate + 3 [Oxidized NADPH---hemoprotein reductase] + 4 H2O (R05731, EC 1.14.14.154). Catalysed by sterol 14alpha-demethylase: MJO58_24490.
3-Hydroxypropionyl-CoA <=> Propenoyl-CoA. 3-Hydroxypropionyl-CoA <=> Propenoyl-CoA + H2O (R03045, EC 4.2.1.17). Catalysed by enoyl-CoA hydratase: MJO58_11400, MJO58_19255, MJO58_21590; 3-hydroxyacyl-CoA dehydrogenase / enoyl-CoA hydratase / 3-hydroxybutyryl-CoA epimerase: MJO58_23340.
Propenoyl-CoA <=> Propanoyl-CoA. Propanoyl-CoA + NADP+ <=> Propenoyl-CoA + NADPH + H+ (R00919, EC 1.3.1.-). Catalysed by acrylyl-CoA reductase (NADPH): MJO58_08225.
2-Methylfumaryl-CoA <=> 3-Methylfumaryl-CoA (R09283, EC 5.4.1.3). Catalysed by 2-methylfumaryl-CoA isomerase: MJO58_19890.
Lanosterol <=> 4,4-Dimethyl-5alpha-cholesta-8,14,24-trien-3beta-ol. Lanosterol + 3 [Reduced NADPH---hemoprotein reductase] + 3 Oxygen <=> 4,4-Dimethyl-5alpha-cholesta-8,14,24-trien-3beta-ol + Formate + 3 [Oxidized NADPH---hemoprotein reductase] + 4 H2O (R05640, EC 1.14.14.154). Catalysed by sterol 14alpha-demethylase: MJO58_24490.
OPC8-CoA <=> trans-2-Enoyl-OPC8-CoA. OPC8-CoA + FAD <=> trans-2-Enoyl-OPC8-CoA + FADH2 (R07888, EC 1.3.3.6). Catalysed by acyl-CoA oxidase: MJO58_18195.
3-Oxo-OPC8-CoA <=> OPC6-CoA. OPC6-CoA + Acetyl-CoA <=> CoA + 3-Oxo-OPC8-CoA (R07891, EC 2.3.1.16). Catalysed by acetyl-CoA acyltransferase: MJO58_24955, MJO58_25015, MJO58_06420, MJO58_09445, MJO58_21185, MJO58_23680.
OPC6-CoA <=> trans-2-Enoyl-OPC6-CoA. OPC6-CoA + FAD <=> trans-2-Enoyl-OPC6-CoA + FADH2 (R07892, EC 1.3.3.6). Catalysed by acyl-CoA oxidase: MJO58_18195.
3-Oxo-OPC6-CoA <=> OPC4-CoA. OPC4-CoA + Acetyl-CoA <=> CoA + 3-Oxo-OPC6-CoA (R07895, EC 2.3.1.16). Catalysed by acetyl-CoA acyltransferase: MJO58_24955, MJO58_25015, MJO58_06420, MJO58_09445, MJO58_21185, MJO58_23680.
OPC4-CoA <=> trans-2-Enoyl-OPC4-CoA. OPC4-CoA + FAD <=> trans-2-Enoyl-OPC4-CoA + FADH2 (R07896, EC 1.3.3.6). Catalysed by acyl-CoA oxidase: MJO58_18195.
3-Oxo-OPC4-CoA <=> (+)-7-Isojasmonic acid CoA. (+)-7-Isojasmonic acid CoA + Acetyl-CoA <=> CoA + 3-Oxo-OPC4-CoA (R07899, EC 2.3.1.16). Catalysed by acetyl-CoA acyltransferase: MJO58_24955, MJO58_25015, MJO58_06420, MJO58_09445, MJO58_21185, MJO58_23680.
(2S)-Ethylmalonyl-CoA <=> (2R)-Ethylmalonyl-CoA (R09979, EC 5.1.99.1). Catalysed by methylmalonyl-CoA/ethylmalonyl-CoA epimerase: mce.
2-Oxoglutarate <=> L-Glutamate. L-Glutamate + NADP+ + H2O <=> 2-Oxoglutarate + Ammonia + NADPH + H+ (R00248, EC 1.4.1.13). Catalysed by glutamate synthase (NADPH) large chain: gltB (MJO58_27115); glutamate synthase (NADPH) small chain: MJO58_27110.
D-Erythrose 4-phosphate + Glycerone phosphate <=> Sedoheptulose 1,7-bisphosphate. Sedoheptulose 1,7-bisphosphate <=> Glycerone phosphate + D-Erythrose 4-phosphate (R01829, EC 4.1.2.13). Catalysed by fructose-bisphosphate aldolase, class I: MJO58_00810; fructose-bisphosphate aldolase, class II: fbaA.
S-Adenosylmethioninamine <=> 5'-Methylthioadenosine. S-Adenosylmethioninamine + Putrescine <=> 5'-Methylthioadenosine + Spermidine (R01920, EC 2.5.1.16). Catalysed by spermidine synthase: MJO58_10575.
5'-Methylthioadenosine <=> 5-Methylthio-D-ribose. 5'-Methylthioadenosine + H2O <=> Adenine + 5-Methylthio-D-ribose (R01401, EC 3.2.2.9). Catalysed by adenosylhomocysteine nucleosidase: MJO58_01190.
5'-Methylthioadenosine <=> S-Methyl-5-thio-D-ribose 1-phosphate. 5'-Methylthioadenosine + Orthophosphate <=> Adenine + S-Methyl-5-thio-D-ribose 1-phosphate (R01402, EC 2.4.2.28). Catalysed by 5'-methylthioadenosine phosphorylase: MJO58_04055; purine-nucleoside/S-methyl-5'-thioadenosine phosphorylase / adenosine deaminase: pgeF.
Cobalt-sirohydrochlorin <=> Cobalt-factor III. Cobalt-sirohydrochlorin + S-Adenosyl-L-methionine <=> Cobalt-factor III + S-Adenosyl-L-homocysteine (R05808, EC 2.1.1.151). Catalysed by precorrin-2 C20-methyltransferase / precorrin-3B C17-methyltransferase: MJO58_15785.
Cobalt-precorrin 4 <=> Cobalt-precorrin 5A. Cobalt-precorrin 4 + S-Adenosyl-L-methionine <=> Cobalt-precorrin 5A + S-Adenosyl-L-homocysteine (R05810, EC 2.1.1.271). Catalysed by precorrin-4/cobalt-precorrin-4 C11-methyltransferase: cobM.
Cobalt-precorrin 6 <=> Cobalt-dihydro-precorrin 6. Cobalt-precorrin 6 + NADH + H+ <=> Cobalt-dihydro-precorrin 6 + NAD+ (R05812, EC 1.3.1.106). Catalysed by precorrin-6A/cobalt-precorrin-6A reductase: MJO58_15805.
Cobalt-dihydro-precorrin 6 <=> Cobalt-precorrin 7. Cobalt-dihydro-precorrin 6 + S-Adenosyl-L-methionine <=> Cobalt-precorrin 7 + S-Adenosyl-L-homocysteine + CO2 (R07774, EC 2.1.1.196). Catalysed by precorrin-6B C5,15-methyltransferase / cobalt-precorrin-6B C5,C15-methyltransferase: cbiE.
Cobalt-precorrin 7 <=> Cobalt-precorrin 8. Cobalt-precorrin 7 + S-Adenosyl-L-methionine <=> Cobalt-precorrin 8 + S-Adenosyl-L-homocysteine (R07775, EC 2.1.1.289). Catalysed by precorrin-6B C5,15-methyltransferase / cobalt-precorrin-6B C5,C15-methyltransferase: cbiE.
Cobalt-precorrin 8 <=> Cobyrinate (R05814, EC 5.4.99.60). Catalysed by precorrin-8X/cobalt-precorrin-8 methylmutase: MJO58_15780.
Cobyrinate <=> Cob(II)yrinate a,c diamide. Cobyrinate + 2 L-Glutamine + 2 ATP + 2 H2O <=> Cob(II)yrinate a,c diamide + 2 L-Glutamate + 2 ADP + 2 Orthophosphate (R05815, EC 6.3.5.11). Catalysed by cobyrinic acid a,c-diamide synthase: MJO58_09335.
Dolichyl phosphate D-mannose + [Protein]-L-serine <=> (Man)1 (Ser/Thr)1. Dolichyl phosphate D-mannose + [Protein]-L-serine <=> Dolichyl phosphate + G13027 (R07620, EC 2.4.1.109). Catalysed by dolichyl-phosphate-mannose-protein mannosyltransferase: MJO58_21980.
5-Aminopentanoate <=> 5-Oxopentanoate. 5-Aminopentanoate + 2-Oxoglutarate <=> 5-Oxopentanoate + L-Glutamate (R02274, EC 2.6.1.48). Catalysed by 4-aminobutyrate aminotransferase / (S)-3-amino-2-methylpropionate transaminase / 5-aminovalerate transaminase: gabT.
5-Oxopentanoate <=> Glutarate. 5-Oxopentanoate + NAD+ + H2O <=> Glutarate + NADH + H+ (R02401, EC 1.2.1.20). Catalysed by succinate-semialdehyde dehydrogenase / glutarate-semialdehyde dehydrogenase: MJO58_02295, MJO58_25855.
Glutaryl-CoA <=> Crotonoyl-CoA. Glutaryl-CoA + Electron-transferring flavoprotein <=> Crotonoyl-CoA + Reduced electron-transferring flavoprotein + CO2 (R02488, EC 1.3.8.6). Catalysed by glutaryl-CoA dehydrogenase: MJO58_03200, MJO58_07720, MJO58_22265.
D-Glycerate <=> 2-Phospho-D-glycerate. D-Glycerate + ATP <=> 2-Phospho-D-glycerate + ADP (R08572, EC 2.7.1.165). Catalysed by glycerate 2-kinase: MJO58_16495.
2-Phosphoglycolate <=> Glycolate. 2-Phosphoglycolate + H2O <=> Glycolate + Orthophosphate (R01334, EC 3.1.3.18). Catalysed by phosphoglycolate phosphatase: MJO58_16710.
Glycolate + Oxygen <=> Glyoxylate + Hydrogen peroxide (R00475, EC 1.1.3.15). Catalysed by glycolate dehydrogenase FAD-linked subunit: MJO58_17045, MJO58_20605.
3-Ketoglutaryl-[acp] methyl ester <=> 3-Hydroxyglutaryl-[acp] methyl ester. 3-Ketoglutaryl-[acp] methyl ester + NADPH + H+ <=> 3-Hydroxyglutaryl-[acp] methyl ester + NADP+ (R10116, EC 1.1.1.100). Catalysed by 3-oxoacyl-[acyl-carrier protein] reductase: MJO58_01010, MJO58_02350, MJO58_04085, MJO58_06475, MJO58_15755, fabG, MJO58_20305, MJO58_25025.
3-Ketopimeloyl-[acp] methyl ester <=> 3-Hydroxypimeloyl-[acp] methyl ester. 3-Ketopimeloyl-[acp] methyl ester + NADPH + H+ <=> 3-Hydroxypimeloyl-[acp] methyl ester + NADP+ (R10120, EC 1.1.1.100). Catalysed by 3-oxoacyl-[acyl-carrier protein] reductase: MJO58_01010, MJO58_02350, MJO58_04085, MJO58_06475, MJO58_15755, fabG, MJO58_20305, MJO58_25025.
Guanosine <=> alpha-D-Ribose 1-phosphate. Guanosine + Orthophosphate <=> Guanine + alpha-D-Ribose 1-phosphate (R02147, EC 2.4.2.1). Catalysed by purine-nucleoside phosphorylase: MJO58_05915; purine-nucleoside/S-methyl-5'-thioadenosine phosphorylase / adenosine deaminase: pgeF.
D-Ribulose 1-phosphate <=> Glycerone phosphate. D-Ribulose 1-phosphate <=> Glycerone phosphate + Glycolaldehyde (R12696, EC 4.1.2.17). Catalysed by L-fuculose-phosphate aldolase: MJO58_04990.
2-Methoxy-6-all-trans-polyprenyl-1,4-benzoquinol <=> 5-Methoxy-2-methyl-3-(all-trans-polyprenyl)benzene-1,4-diol. S-Adenosyl-L-methionine + 2-Methoxy-6-all-trans-polyprenyl-1,4-benzoquinol <=> S-Adenosyl-L-homocysteine + 5-Methoxy-2-methyl-3-(all-trans-polyprenyl)benzene-1,4-diol (R09737, EC 2.1.1.201). Catalysed by demethylmenaquinone methyltransferase / 2-methoxy-6-polyprenyl-1,4-benzoquinol methylase: MJO58_04210.
UDP-glucose <=> UDP-glucuronate. UDP-glucose + H2O + 2 NAD+ <=> UDP-glucuronate + 2 NADH + 2 H+ (R00286, EC 1.1.1.22). Catalysed by UDPglucose 6-dehydrogenase: MJO58_02855.
Xylitol <=> D-Xylulose. Xylitol + NAD+ <=> D-Xylulose + NADH + H+ (R01896, EC 1.1.1.14). Catalysed by L-iditol 2-dehydrogenase: MJO58_01835.
D-Xylulose <=> D-Xylulose 5-phosphate. ATP + D-Xylulose <=> ADP + D-Xylulose 5-phosphate (R01639, EC 2.7.1.17). Catalysed by xylulokinase: MJO58_05000.
4-Methylbenzyl alcohol <=> p-Tolualdehyde. 4-Methylbenzyl alcohol + NAD+ <=> p-Tolualdehyde + NADH + H+ (R05282, EC 1.1.1.90). Catalysed by aryl-alcohol dehydrogenase: MJO58_15005.
2-Methylbenzyl alcohol <=> 2-Methylbenzaldehyde. 2-Methylbenzyl alcohol + NAD+ <=> 2-Methylbenzaldehyde + NADH + H+ (R05348, EC 1.1.1.90). Catalysed by aryl-alcohol dehydrogenase: MJO58_15005.
3-Methylbenzyl alcohol <=> 3-Methylbenzaldehyde. 3-Methylbenzyl alcohol + NAD+ <=> 3-Methylbenzaldehyde + NADH + H+ (R05347, EC 1.1.1.90). Catalysed by aryl-alcohol dehydrogenase: MJO58_15005.
2-(1,2-Epoxy-1,2-dihydrophenyl)acetyl-CoA <=> 2-Oxepin-2(3H)-ylideneacetyl-CoA (R09837, EC 5.3.3.18). Catalysed by 2-(1,2-epoxy-1,2-dihydrophenyl)acetyl-CoA isomerase: MJO58_19830.
3-Oxo-5,6-dehydrosuberyl-CoA <=> 5-Carboxy-2-pentenoyl-CoA. 3-Oxo-5,6-dehydrosuberyl-CoA + CoA <=> 5-Carboxy-2-pentenoyl-CoA + Acetyl-CoA (R09839, EC 2.3.1.223). Catalysed by 2-(1,2-epoxy-1,2-dihydrophenyl)acetyl-CoA isomerase: MJO58_19830.
5-Carboxy-2-pentenoyl-CoA <=> (3S)-3-Hydroxyadipyl-CoA. 5-Carboxy-2-pentenoyl-CoA + H2O <=> (3S)-3-Hydroxyadipyl-CoA (R06942, EC 4.2.1.17). Catalysed by enoyl-CoA hydratase: MJO58_11400, MJO58_19255, MJO58_21590; 3-hydroxyacyl-CoA dehydrogenase / enoyl-CoA hydratase / 3-hydroxybutyryl-CoA epimerase: MJO58_23340.
(3S)-3-Hydroxyadipyl-CoA <=> 3-Oxoadipyl-CoA. (3S)-3-Hydroxyadipyl-CoA + NAD+ <=> 3-Oxoadipyl-CoA + NADH + H+ (R06941, EC 1.1.1.157, 1.1.1.35). Catalysed by 3-hydroxybutyryl-CoA dehydrogenase: MJO58_03710, MJO58_06450, MJO58_07745, MJO58_22385; 3-hydroxyacyl-CoA dehydrogenase / enoyl-CoA hydratase / 3-hydroxybutyryl-CoA epimerase: MJO58_23340.
3-Oxoadipyl-CoA <=> Succinyl-CoA. Succinyl-CoA + Acetyl-CoA <=> CoA + 3-Oxoadipyl-CoA (R00829, EC 2.3.1.16). Catalysed by acetyl-CoA acyltransferase: MJO58_24955, MJO58_25015, MJO58_06420, MJO58_09445, MJO58_21185, MJO58_23680.
Pyruvate <=> L-Alanine. L-Alanine + 2-Oxoglutarate <=> Pyruvate + L-Glutamate (R00258, EC 2.6.1.2). Catalysed by alanine-synthesizing transaminase: MJO58_02880.
cis-2,3-Dihydro-2,3-dihydroxybiphenyl <=> Biphenyl-2,3-diol. cis-2,3-Dihydro-2,3-dihydroxybiphenyl + NAD+ <=> Biphenyl-2,3-diol + NADH + H+ (R05239, EC 1.3.1.56). Catalysed by cis-2,3-dihydrobiphenyl-2,3-diol dehydrogenase: MJO58_22505.
cis-2,3-Dihydro-2,3-dihydroxy-4'-chlorobiphenyl <=> 2,3-Dihydroxy-4'-chlorobiphenyl. cis-2,3-Dihydro-2,3-dihydroxy-4'-chlorobiphenyl + NAD+ <=> 2,3-Dihydroxy-4'-chlorobiphenyl + NADH + H+ (R05241, EC 1.3.1.56). Catalysed by cis-2,3-dihydrobiphenyl-2,3-diol dehydrogenase: MJO58_22505.
(6Z,9Z,12Z,15Z,18Z,21Z)-Tetracosahexaenoyl-CoA => (2E,6Z,9Z,12Z,15Z,18Z,21Z)-Tetracosaheptaenoyl-CoA. (6Z,9Z,12Z,15Z,18Z,21Z)-Tetracosahexaenoyl-CoA + Oxygen <=> (2E,6Z,9Z,12Z,15Z,18Z,21Z)-Tetracosaheptaenoyl-CoA + Hydrogen peroxide (R07934, EC 1.3.3.6). Catalysed by acyl-CoA oxidase: MJO58_18195.
(6Z,9Z,12Z,15Z,18Z)-Tetracosapentaenoyl-CoA => (2E,6Z,9Z,12Z,15Z,18Z)-Tetracosahexaenoyl-CoA. (6Z,9Z,12Z,15Z,18Z)-Tetracosapentaenoyl-CoA + Oxygen <=> (2E,6Z,9Z,12Z,15Z,18Z)-Tetracosahexaenoyl-CoA + Hydrogen peroxide (R07950, EC 1.3.3.6). Catalysed by acyl-CoA oxidase: MJO58_18195.
Anthraniloyl-CoA <=> 2-Methylquinolin-4-ol. Anthraniloyl-CoA + 2 Malonyl-CoA <=> 2-Methylquinolin-4-ol + 3 CO2 + 3 CoA (R12049, EC 2.3.1.-). Catalysed by acyl carrier protein: MJO58_15285, acpM (MJO58_16825), MJO58_19965.
Indoleglycerol phosphate <=> Indole. Indoleglycerol phosphate <=> Indole + D-Glyceraldehyde 3-phosphate (R02340, EC 4.2.1.20). Catalysed by tryptophan synthase alpha chain: trpA; tryptophan synthase beta chain: trpB.
Acetate <=> Acetyl-CoA. ATP + Acetate + CoA <=> AMP + Diphosphate + Acetyl-CoA (R00235, EC 6.2.1.1). Catalysed by acetyl-CoA synthetase: acsA (MJO58_15265), acs (MJO58_25580).
2-Oxo-3-hydroxy-4-phosphobutanoate <=> O-Phospho-4-hydroxy-L-threonine. O-Phospho-4-hydroxy-L-threonine + 2-Oxoglutarate <=> 2-Oxo-3-hydroxy-4-phosphobutanoate + L-Glutamate (R05085, EC 2.6.1.52). Catalysed by phosphoserine aminotransferase: serC.
Pyridoxine phosphate <=> Pyridoxal phosphate. Pyridoxine phosphate + Oxygen <=> Hydrogen peroxide + Pyridoxal phosphate (R00278, EC 1.4.3.5). Catalysed by pyridoxamine 5'-phosphate oxidase: pdxH (MJO58_23160).
Thiamin monophosphate <=> Thiamine. Thiamin monophosphate + H2O <=> Thiamine + Orthophosphate (R02135, EC 3.1.3.100). Catalysed by ribosome biogenesis GTPase / thiamine phosphate phosphatase: rsgA (MJO58_06430).
2-trans,6-trans-Farnesal <=> Farnesoic acid. 2-trans,6-trans-Farnesal + NAD+ + H2O <=> Farnesoic acid + NADH + H+ (R08146, EC 1.2.1.3). Catalysed by aldehyde dehydrogenase (NAD+): MJO58_00520, MJO58_01385, MJO58_01665, MJO58_02235, MJO58_19480, MJO58_20870, MJO58_21190, MJO58_24470.
L-Threonine <=> 2-Oxobutanoate. L-Threonine <=> 2-Oxobutanoate + Ammonia (R00996, EC 4.3.1.19). Catalysed by threonine dehydratase: ilvA (MJO58_11835).
S-Adenosyl-L-homocysteine <=> S-Ribosyl-L-homocysteine. S-Adenosyl-L-homocysteine + H2O <=> S-Ribosyl-L-homocysteine + Adenine (R00194, EC 3.2.2.9). Catalysed by adenosylhomocysteine nucleosidase: MJO58_01190.
(2R)-3-Sulfolactate <=> 3-Sulfopyruvate. (2R)-3-Sulfolactate + NAD+ <=> 3-Sulfopyruvate + NADH + H+ (R07136, EC 1.1.1.37). Catalysed by malate dehydrogenase: MJO58_20675.
L-Aspartate 4-semialdehyde <=> L-2,4-Diaminobutanoate. L-Glutamate + L-Aspartate 4-semialdehyde <=> 2-Oxoglutarate + L-2,4-Diaminobutanoate (R06977, EC 2.6.1.76). Catalysed by diaminobutyrate-2-oxoglutarate transaminase: MJO58_26375.
Sedoheptulose 7-phosphate <=> D-glycero-beta-D-manno-Heptose 7-phosphate (R05645, EC 5.3.1.28). Catalysed by D-sedoheptulose 7-phosphate isomerase: MJO58_09230.
Homogentisate <=> 4-Maleylacetoacetate. Homogentisate + Oxygen <=> 4-Maleylacetoacetate (R02519, EC 1.13.11.5). Catalysed by homogentisate 1,2-dioxygenase: MJO58_07165.
Propanoyl-CoA <=> Propenoyl-CoA. Propanoyl-CoA + Oxygen <=> Propenoyl-CoA + Hydrogen peroxide (R12356, EC 1.3.3.6). Catalysed by acyl-CoA oxidase: MJO58_18195.
3-Oxopropanoate <=> Acetyl-CoA. 3-Oxopropanoate + CoA + NAD+ <=> Acetyl-CoA + CO2 + NADH + H+ (R00705, EC 1.2.1.18, 1.2.1.27). Catalysed by malonate-semialdehyde dehydrogenase (acetylating) / methylmalonate-semialdehyde dehydrogenase: MJO58_05085.
3-Oxopropanoate <=> Acetyl-CoA. 3-Oxopropanoate + CoA + NADP+ <=> Acetyl-CoA + CO2 + NADPH + H+ (R00706, EC 1.2.1.18). Catalysed by malonate-semialdehyde dehydrogenase (acetylating) / methylmalonate-semialdehyde dehydrogenase: MJO58_05085.
O-Phospho-L-homoserine <=> L-Threonine. O-Phospho-L-homoserine + H2O <=> L-Threonine + Orthophosphate (R01466, EC 4.2.3.1). Catalysed by threonine synthase: thrC (MJO58_20215).
2-Hydroxycyclohexane-1-carbonyl-CoA <=> 2-Oxocyclohexane-1-carbonyl-CoA. 2-Hydroxycyclohexane-1-carbonyl-CoA + NAD+ <=> 2-Oxocyclohexane-1-carbonyl-CoA + NADH + H+ (R05582, EC 1.1.1.-). Catalysed by 2-hydroxycyclohexanecarboxyl-CoA dehydrogenase: MJO58_23520, MJO58_26200.
Acetoacetate <=> (R)-3-Hydroxybutanoate. (R)-3-Hydroxybutanoate + NAD+ <=> Acetoacetate + NADH + H+ (R01361, EC 1.1.1.30). Catalysed by 3-hydroxybutyrate dehydrogenase: MJO58_18600.
L-Serine <=> Pyruvate. L-Serine <=> Pyruvate + Ammonia (R00220, EC 4.3.1.19). Catalysed by threonine dehydratase: ilvA.
3-Aminopropanal <=> beta-Alanine. 3-Aminopropanal + NAD+ + H2O <=> beta-Alanine + NADH + H+ (R00904, EC 1.2.1.3). Catalysed by aldehyde dehydrogenase (NAD+): MJO58_00520, MJO58_01385, MJO58_01665, MJO58_02235, MJO58_19480, MJO58_20870, MJO58_21190, MJO58_24470.
8-Amino-7-(carboxyamino)nonanoate <=> Dethiobiotin. 8-Amino-7-(carboxyamino)nonanoate + ATP <=> Dethiobiotin + ADP + Orthophosphate (R12934, EC 6.3.3.3). Catalysed by dethiobiotin synthetase: bioD.
1D-myo-Inositol 3-phosphate <=> myo-Inositol. 1D-myo-Inositol 3-phosphate + H2O <=> myo-Inositol + Orthophosphate (R01187, EC 3.1.3.25). Catalysed by myo-inositol-1(or 4)-monophosphatase: MJO58_09915, MJO58_12000.
sn-Glycerol 3-phosphate <=> 1-Acyl-sn-glycerol 3-phosphate. sn-Glycerol 3-phosphate + Acyl-CoA <=> 1-Acyl-sn-glycerol 3-phosphate + CoA (R00851, EC 2.3.1.15). Catalysed by glycerol-3-phosphate O-acyltransferase: MJO58_11825, MJO58_19195.
1-Acyl-sn-glycerol 3-phosphate <=> Phosphatidate. Phosphatidate + CoA <=> 1-Acyl-sn-glycerol 3-phosphate + Acyl-CoA (R02241, EC 2.3.1.51). Catalysed by 1-acyl-sn-glycerol-3-phosphate acyltransferase: MJO58_16365.
1,2-Diacyl-sn-glycerol <=> Triacylglycerol. Triacylglycerol + CoA <=> 1,2-Diacyl-sn-glycerol + Acyl-CoA (R02251, EC 2.3.1.20). Catalysed by wax synthase / diacylglycerol O-acyltransferase: MJO58_02205, MJO58_05610, MJO58_06350, MJO58_07215, MJO58_10460, MJO58_11205, MJO58_12260, MJO58_13325, MJO58_13435, MJO58_15180, MJO58_19205, MJO58_26255; diacylglycerol O-acyltransferase / trehalose O-mycolyltransferase / mycolyltransferase Ag85: ag85C, MJO58_14065, ag85A.
2,5-Dioxopentanoate <=> 2-Oxoglutarate. 2,5-Dioxopentanoate + NADP+ + H2O <=> 2-Oxoglutarate + NADPH + H+ (R00264, EC 1.2.1.3). Catalysed by aldehyde dehydrogenase (NAD+): MJO58_00520, MJO58_01385, MJO58_01665, MJO58_02235, MJO58_19480, MJO58_20870, MJO58_21190, MJO58_24470.
Sedoheptulose 7-phosphate <=> D-glycero-alpha-D-manno-Heptose 7-phosphate (R09769, EC 5.3.1.28). Catalysed by D-sedoheptulose 7-phosphate isomerase: MJO58_09230.
1-Acylglycerol <=> Glycerol. 1-Acylglycerol + H2O <=> Glycerol + Fatty acid (R01351, EC 3.1.1.23). Catalysed by acylglycerol lipase: MJO58_02005.
4-Isopropylbenzaldehyde <=> p-Cumate. 4-Isopropylbenzaldehyde + NAD+ + H2O <=> p-Cumate + NADH + H+ (R05235, EC 1.2.1.29). Catalysed by p-cumic aldehyde dehydrogenase: MJO58_14590.
Toluene <=> Benzyl alcohol. Benzyl alcohol + 2 Oxidized ferredoxin + H2O <=> Toluene + Oxygen + 2 Reduced ferredoxin + 2 H+ (R02550, EC 1.14.13.-). Catalysed by toluene monooxygenase system protein A: MJO58_13450; toluene monooxygenase system protein D: MJO58_13465; toluene monooxygenase system protein E: MJO58_13470.
Benzyl alcohol <=> Benzaldehyde. Benzyl alcohol + NAD+ <=> Benzaldehyde + NADH + H+ (R01763, EC 1.1.1.90). Catalysed by aryl-alcohol dehydrogenase: MJO58_15005.
Malonyl-CoA <=> 6-Methylsalicylate. Acetyl-CoA + 3 Malonyl-CoA + NADPH + H+ <=> 6-Methylsalicylate + 4 CoA + 3 CO2 + NADP+ + H2O (R07253, EC 2.3.1.165). Catalysed by 6-methylsalicylic acid synthase: MJO58_05505.
